A KEGG organism pathway
Organism: Methylorubrum extorquens PA1 (Prokaryotes > Bacteria > Alphaproteobacteria > Methylorubrum)
Derived from the reference map by orthology, which does not show that the pathway is active here.

Reaction sequence 1
1. Phosphoenolpyruvate + D-Erythrose 4-phosphate => 2-Dehydro-3-deoxy-D-arabino-heptonate 7-phosphate. Phosphoenolpyruvate + D-Erythrose 4-phosphate + H2O <=> 2-Dehydro-3-deoxy-D-arabino-heptonate 7-phosphate + Orthophosphate (R01826, EC 2.5.1.54). Catalysed by 3-deoxy-7-phosphoheptulonate synthase: Mext_1996.
2. 2-Dehydro-3-deoxy-D-arabino-heptonate 7-phosphate => 3-Dehydroquinate. 2-Dehydro-3-deoxy-D-arabino-heptonate 7-phosphate <=> 3-Dehydroquinate + Orthophosphate (R03083, EC 4.2.3.4). Catalysed by shikimate kinase / 3-dehydroquinate synthase: Mext_1641.
3. 3-Dehydroquinate <=> 3-Dehydroshikimate. 3-Dehydroquinate <=> 3-Dehydroshikimate + H2O (R03084, EC 4.2.1.10). Catalysed by 3-dehydroquinate dehydratase II: Mext_1094.
4. 3-Dehydroshikimate <=> Shikimate. Shikimate + NADP+ <=> 3-Dehydroshikimate + NADPH + H+ (R02413, EC 1.1.1.25). Catalysed by shikimate dehydrogenase: Mext_1489.
5. Shikimate => Shikimate 3-phosphate. ATP + Shikimate <=> ADP + Shikimate 3-phosphate (R02412, EC 2.7.1.71). Catalysed by shikimate kinase / 3-dehydroquinate synthase: Mext_1641.
6. Shikimate 3-phosphate <=> 5-O-(1-Carboxyvinyl)-3-phosphoshikimate. Phosphoenolpyruvate + Shikimate 3-phosphate <=> Orthophosphate + 5-O-(1-Carboxyvinyl)-3-phosphoshikimate (R03460, EC 2.5.1.19). Catalysed by 3-phosphoshikimate 1-carboxyvinyltransferase: Mext_2128.
7. 5-O-(1-Carboxyvinyl)-3-phosphoshikimate => Chorismate. 5-O-(1-Carboxyvinyl)-3-phosphoshikimate <=> Chorismate + Orthophosphate (R01714, EC 4.2.3.5). Catalysed by chorismate synthase: Mext_2990.

Reaction sequence 2
1. Chorismate => Anthranilate. Chorismate + Ammonia <=> Anthranilate + Pyruvate + H2O (R00985, EC 4.1.3.27). Catalysed by anthranilate synthase component I: Mext_4668; anthranilate synthase component II: Mext_4670. Alternatively: Chorismate + L-Glutamine <=> Anthranilate + Pyruvate + L-Glutamate (R00986, EC 4.1.3.27). Catalysed by anthranilate synthase component I: Mext_4668; anthranilate synthase component II: Mext_4670.
2. Anthranilate <=> N-(5-Phospho-D-ribosyl)anthranilate. N-(5-Phospho-D-ribosyl)anthranilate + Diphosphate <=> Anthranilate + 5-Phospho-alpha-D-ribose 1-diphosphate (R01073, EC 2.4.2.18). Catalysed by anthranilate phosphoribosyltransferase: Mext_4671.
3. N-(5-Phospho-D-ribosyl)anthranilate <=> 1-(2-Carboxyphenylamino)-1-deoxy-D-ribulose 5-phosphate (R03509, EC 5.3.1.24). Catalysed by phosphoribosylanthranilate isomerase: Mext_0177.
4. 1-(2-Carboxyphenylamino)-1-deoxy-D-ribulose 5-phosphate <=> Indoleglycerol phosphate. 1-(2-Carboxyphenylamino)-1-deoxy-D-ribulose 5-phosphate <=> Indoleglycerol phosphate + CO2 + H2O (R03508, EC 4.1.1.48). Catalysed by indole-3-glycerol phosphate synthase: Mext_4672.
5. Indoleglycerol phosphate <=> L-Tryptophan. L-Serine + Indoleglycerol phosphate <=> L-Tryptophan + D-Glyceraldehyde 3-phosphate + H2O (R02722, EC 4.2.1.20). Catalysed by tryptophan synthase alpha chain: Mext_4446; tryptophan synthase beta chain: Mext_0176.

Reaction sequence 3
1. Chorismate <=> Prephenate (R01715, EC 5.4.99.5). Catalysed by chorismate mutase: Mext_0652.
2. Prephenate => Phenylpyruvate. Prephenate <=> Phenylpyruvate + H2O + CO2 (R01373, EC 4.2.1.51). Catalysed by prephenate dehydratase: Mext_0339.
3. Phenylpyruvate <=> L-Phenylalanine. L-Phenylalanine + 2-Oxoglutarate <=> Phenylpyruvate + L-Glutamate (R00694, EC 2.6.1.1, 2.6.1.9). Catalysed by aspartate aminotransferase: Mext_2070, Mext_2582; histidinol-phosphate aminotransferase: Mext_1593.

Further reactions
  Prephenate <=> 3-(4-Hydroxyphenyl)pyruvate. Prephenate + NAD+ <=> 3-(4-Hydroxyphenyl)pyruvate + CO2 + NADH + H+ (R01728, EC 1.3.1.12). Catalysed by cyclohexadieny/prephenate dehydrogenase: Mext_1592.
  3-(4-Hydroxyphenyl)pyruvate <=> L-Tyrosine. L-Tyrosine + 2-Oxoglutarate <=> 3-(4-Hydroxyphenyl)pyruvate + L-Glutamate (R00734, EC 2.6.1.1, 2.6.1.9). Catalysed by aspartate aminotransferase: Mext_2070, Mext_2582; histidinol-phosphate aminotransferase: Mext_1593.
  L-Arogenate => L-Tyrosine. L-Arogenate + NAD+ <=> L-Tyrosine + CO2 + NADH + H+ (R00732, EC 1.3.1.43). Catalysed by cyclohexadieny/prephenate dehydrogenase: Mext_1592.
  L-Arogenate => L-Phenylalanine. L-Arogenate <=> L-Phenylalanine + H2O + CO2 (R00691, EC 4.2.1.51). Catalysed by prephenate dehydratase: Mext_0339.
  Indoleglycerol phosphate <=> Indole. Indoleglycerol phosphate <=> Indole + D-Glyceraldehyde 3-phosphate (R02340, EC 4.2.1.20). Catalysed by tryptophan synthase alpha chain: Mext_4446; tryptophan synthase beta chain: Mext_0176.
  Indole => L-Tryptophan. L-Serine + Indole <=> L-Tryptophan + H2O (R00674, EC 4.2.1.20). Catalysed by tryptophan synthase alpha chain: Mext_4446; tryptophan synthase beta chain: Mext_0176.

The pathway described above: Phenylalanine, tyrosine and tryptophan biosynthesis - Methylorubrum extorquens PA1
KEGG pathway mex00400
Class: Metabolism > Amino acid metabolism

Modules complete in this genome
  Shikimate pathway, phosphoenolpyruvate + erythrose-4P => chorismate (M00022)
  Tryptophan biosynthesis, chorismate => tryptophan (M00023)
